Cardiolipin Biosynthesis CL(14:0/i-20:0/22:0/i-22:0) (SMP0278603)

Organism: Mus musculus
Category: Metabolite Pathway / Metabolic

Summary:
Cardiolipin (CL) is an important component of the inner mitochondrial membrane where it constitutes about 20% of the total lipid composition. It is essential for the optimal function of numerous enzymes that are involved in mitochondrial energy metabolism (Wikipedia). Cardiolipin biosynthesis occurs mainly in the mitochondria, but there also exists an alternative synthesis route for CDP-diacylglycerol that takes place in the endoplasmic reticulum. This second route may supplement this pathway. All membrane-localized enzymes are coloured dark green in the image. First, dihydroxyacetone phosphate (or glycerone phosphate) from glycolysis is used by the cytosolic enzyme glycerol-3-phosphate dehydrogenase [NAD(+)] to synthesize sn-glycerol 3-phosphate. Second, the mitochondrial outer membrane enzyme glycerol-3-phosphate acyltransferase esterifies an acyl-group to the sn-1 position of sn-glycerol 3-phosphate to form 1-acyl-sn-glycerol 3-phosphate (lysophosphatidic acid or LPA). Third, the enzyme 1-acyl-sn-glycerol-3-phosphate acyltransferase converts LPA into phosphatidic acid (PA or 1,2-diacyl-sn-glycerol 3-phosphate) by esterifying an acyl-group to the sn-2 position of the glycerol backbone. PA is then transferred to the inner mitochondrial membrane to continue cardiolipin synthesis. Fourth, magnesium-dependent phosphatidate cytidylyltransferase catalyzes the conversion of PA into CDP-diacylglycerol. Fifth, CDP-diacylglycerol--glycerol-3-phosphate 3-phosphatidyltransferase synthesizes phosphatidylglycerophosphate (PGP). Sixth, phosphatidylglycerophosphatase and protein-tyrosine phosphatase dephosphorylates PGP to form phosphatidylglycerol (PG). Last, cardiolipin synthase catalyzes the synthesis of cardiolipin by transferring a phosphatidyl group from a second CDP-diacylglycerol to PG. It requires a divalent metal cation cofactor.

References:
PMID 3027100, PMID 3755721, PMID 3015943, PMID 1721057, PMID 16682971, PMID 16141072